Methionine and cysteine metabolism in Ureaplasma parvum serovar 6 str ATCC 27818
Subsystem of AGORA2 Ureaplasma parvum serovar 6 str ATCC 27818, a genome-scale metabolic model of Ureaplasma parvum serovar 6 str ATCC 27818, version 2.01. It holds 3 reactions and 3 genes.

1. S-adenosylhomocysteine nucleosidase reversible, EC 3.2.2.9
   S-Adenosyl-L-homocysteine + H2O ⇌ Adenine + S-Ribosyl-L-homocysteine  (cytosol)
   Genes: UPA6_RS01345 and UPA6_RS01345

2. L-methionine-S-oxide reductase, reversible, EC 1.8.4.13, 1.8.4.14
   L-Methionine Sulfoxide + Reduced thioredoxin ⇌ H2O + L-methionine + Oxidized thioredoxin  (cytosol)
   Genes: UPA6_RS02405

3. Methionine Adenosyltransferase, EC 2.5.1.6
   ATP + H2O + L-methionine → S-Adenosyl-L-methionine + phosphate + Diphosphate  (cytosol)
   Genes: UPA6_RS01595